One subsystem of model_thermofilum_v4 (SophiaSantos/DesignOptimizationMicrobialCommunities), a genome-scale metabolic model of an organism or community that the file does not name: 20 reactions and 10 genes.

1. D-Glycerate + NAD+ <=> Hydroxypyruvate + NADH + H+, EC 1.1.1.81, 1.1.1.29, 1.1.1.26
   NAD+ + D-Glycerate ⇌ NADH + Hydroxypyruvate + H+  (cytoplasmic)
   Genes: N186_RS05475 or N186_RS09295

2. L-Serine + Glyoxylate <=> Hydroxypyruvate + Glycine, EC 2.6.1.45
   Glyoxylate + L-Serine ⇌ Glycine + Hydroxypyruvate  (cytoplasmic)

3. L-Threonine <=> Glycine + Acetaldehyde, EC 4.1.2.48, 4.1.2.5
   L-Threonine ⇌ Glycine + Acetaldehyde  (cytoplasmic)

4. Choline + NAD+ <=> Betaine aldehyde + NADH + H+, EC 1.1.1.1
   Choline + NAD+ ⇌ Betaine aldehyde + NADH + H+  (cytoplasmic)
   Genes: N186_RS06175 or N186_RS09205

5. Choline + NADP+ <=> Betaine aldehyde + NADPH + H+, EC 1.1.1.1
   NADP+ + Choline ⇌ NADPH + Betaine aldehyde + H+  (cytoplasmic)
   Genes: N186_RS06175 or N186_RS09205

6. O-Phospho-L-serine + 2-Oxoglutarate <=> 3-Phosphonooxypyruvate + L-Glutamate, EC 2.6.1.52
   O-Phospho-L-serine + 2-Oxoglutarate ⇌ 3-Phosphonooxypyruvate + L-Glutamate  (cytoplasmic)

7. 3-Phospho-D-glycerate + NAD+ <=> 3-Phosphonooxypyruvate + NADH + H+, EC 1.1.1.95
   NAD+ + 3-Phospho-D-glycerate ⇌ 3-Phosphonooxypyruvate + NADH + H+  (cytoplasmic)

8. ATP + D-Glycerate <=> ADP + 3-Phospho-D-glycerate, EC 2.7.1.31
   ATP + D-Glycerate ⇌ ADP + 3-Phospho-D-glycerate  (cytoplasmic)
   Genes: N186_RS01840

9. 2-Phospho-D-glycerate <=> 3-Phospho-D-glycerate, EC 5.4.2.12, 5.4.2.11
   2-Phospho-D-glycerate ⇌ 3-Phospho-D-glycerate  (cytoplasmic)
   Genes: N186_RS05075

10. D-Glycerate + ATP <=> 2-Phospho-D-glycerate + ADP, EC 2.7.1.165
   ATP + D-Glycerate ⇌ ADP + 2-Phospho-D-glycerate  (cytoplasmic)
   Genes: N186_RS05355

11. ATP + L-Aspartate <=> ADP + 4-Phospho-L-aspartate, EC 2.7.2.4
   L-Aspartate + ATP ⇌ ADP + 4-Phospho-L-aspartate  (cytoplasmic)

12. NADPH + H+ + 4-Phospho-L-aspartate <=> Orthophosphate + NADP+ + L-Aspartate 4-semialdehyde, EC 1.2.1.11
   NADPH + H+ + 4-Phospho-L-aspartate ⇌ NADP+ + L-Aspartate 4-semialdehyde + Orthophosphate  (cytoplasmic)

13. NADPH + H+ + L-Aspartate 4-semialdehyde <=> NADP+ + L-Homoserine, EC 1.1.1.3
   NADPH + L-Aspartate 4-semialdehyde + H+ ⇌ L-Homoserine + NADP+  (cytoplasmic)

14. ATP + L-Homoserine => ADP + O-Phospho-L-homoserine, EC 2.7.1.39
   L-Homoserine + ATP → ADP + O-Phospho-L-homoserine  (cytoplasmic)

15. O-Phospho-L-homoserine + H2O => L-Threonine + Orthophosphate, EC 4.2.3.1
   H2O + O-Phospho-L-homoserine → L-Threonine + Orthophosphate  (cytoplasmic)
   Genes: N186_RS09180

16. L-Threonine => 2-Oxobutanoate + Ammonia, EC 4.3.1.19
   L-Threonine → 2-Oxobutanoate + Ammonia  (cytoplasmic)
   Genes: N186_RS04260

17. O-Phospho-L-serine + H2O => L-Serine + Orthophosphate, EC 3.1.3.3
   O-Phospho-L-serine + H2O → L-Serine + Orthophosphate  (cytoplasmic)

18. L-Serine => Pyruvate + Ammonia, EC 1.3.3.8
   L-Serine → Ammonia + Pyruvate  (cytoplasmic)

19. L-Serine + Indoleglycerol phosphate <=> L-Tryptophan + D-Glyceraldehyde 3-phosphate + H2O, EC 4.2.1.20
   L-Serine + Indoleglycerol phosphate ⇌ D-Glyceraldehyde 3-phosphate + L-Tryptophan + H2O  (cytoplasmic)
   Genes: N186_RS07300

20. L-Serine + Hydrogen sulfide <=> L-Cysteine + H2O, EC 2.1.1.327
   L-Serine + Hydrogen sulfide ⇌ L-Cysteine + H2O  (cytoplasmic)

Genes: N186_RS05475, N186_RS09295, N186_RS09180, N186_RS06175, N186_RS09205, N186_RS07300, N186_RS01840, N186_RS05355, N186_RS05075, N186_RS04260

Subsystem: Glycine, serine and threonine metabolism